EMBL GEMs Stomatobaculum longum ACC2: Inorganic Ion Transport and Metabolism
Organism: Stomatobaculum longum ACC2
20 reactions and 9 genes.
The model file names no subsystems; reactions are grouped by the subsystem or pathway that their identifiers have in BiGG, VMH, KEGG or MetaCyc, so a group may be only a fragment of its pathway.

- Calcium [cytosol] + Sodium [periplasm] ⇌ Sodium [cytosol] + Calcium [periplasm]. Calcium / sodium antiporter (1:1), no gene assigned.
- H+ [cytosol] + 2 Chloride [periplasm] → 2 Chloride [cytosol] + H+ [periplasm]. Chloride transport out via proton antiport (2:1) (periplasm), encoded by WP_083826749.1.
- ATP [cytosol] + Co2+ [cytosol] + H2O [cytosol] → ADP [cytosol] + H+ [cytosol] + Phosphate [cytosol] + Co2+ [periplasm]. Cobalt (Co+2) ABC transporter (periplasm), encoded by HMPREF9623_RS10390 [WP_009533817_1].
- Co2+ [cytosol] + H+ [periplasm] → H+ [cytosol] + Co2+ [periplasm]. Cobalt (Co+2) transport out via proton antiport (periplasm), encoded by HMPREF9623_RS09715 [WP_009533713_1].
- H+ [periplasm] + Potassium [periplasm] → H+ [cytosol] + Potassium [cytosol]. Potassium transport in via proton symport (periplasm), encoded by trkA [WP_009532589_1].
- 2 H+ [cytosol] + Magnesium [periplasm] ⇌ Magnesium [cytosol] + 2 H+ [periplasm]. Magnesium (Mg+2) transport in/out via proton antiport (periplasm), no gene assigned.
- Mn2+ [cytosol] + H+ [periplasm] → H+ [cytosol] + Mn2+ [periplasm]. Manganese (Mn+2) transport out via proton antiport (periplasm), encoded by HMPREF9623_RS09715 [WP_009533713_1].
- Ammonium [periplasm] ⇌ Ammonium [cytosol]. Ammonia reversible transport (periplasm), spontaneous (no gene).
- Nickel [cytosol] + H+ [periplasm] → H+ [cytosol] + Nickel [periplasm]. Nickle (Ni+2) transport out via proton antiport (periplasm), encoded by HMPREF9623_RS09715 [WP_009533713_1].
- ATP [cytosol] + H2O [cytosol] + Sulfate [periplasm] → ADP [cytosol] + H+ [cytosol] + Phosphate [cytosol] + Sulfate [cytosol]. Sulfate transport via ABC system (periplasm) (EC 3.6.3.25), no gene assigned.
- ATP [cytosol] + H2O [cytosol] + Zinc [cytosol] → ADP [cytosol] + H+ [cytosol] + Phosphate [cytosol] + Zinc [periplasm]. Zinc (Zn+2) ABC transporter, efflux (periplasm) (EC 3.6.3.5), encoded by HMPREF9623_RS02200 [WP_009532263_1] or HMPREF9623_RS10390 [WP_009533817_1].
- Zinc [cytosol] + H+ [periplasm] → H+ [cytosol] + Zinc [periplasm]. Zinc (Zn+2) transport out via proton antiport (periplasm), encoded by HMPREF9623_RS09715 [WP_009533713_1].
- ATP [cytosol] + Cadmium [cytosol] + H2O [cytosol] → ADP [cytosol] + H+ [cytosol] + Phosphate [cytosol] + Cadmium [periplasm]. Cadmium (Cd+2) ABC transporter (periplasm) (EC 3.6.3.46), encoded by HMPREF9623_RS10390 [WP_009533817_1].
- Cadmium [periplasm] → Cadmium [cytosol]. Cadmium (+2) transport in via permease (no H+), no gene assigned.
- Cadmium [cytosol] + H+ [periplasm] → H+ [cytosol] + Cadmium [periplasm]. Cadmium (Cd+2) transport out via proton antiport (periplasm), encoded by HMPREF9623_RS09715 [WP_009533713_1].
- ATP [cytosol] + Cu2+ [cytosol] + H2O [cytosol] → ADP [cytosol] + H+ [cytosol] + Phosphate [cytosol] + Cu2+ [periplasm]. Copper (Cu+2) ABC transporter (periplasm) (EC 3.6.3.4), encoded by HMPREF9623_RS04400 [WP_009532691_1] or HMPREF9623_RS10390 [WP_009533817_1].
- Cu2+ [periplasm] → Cu2+ [cytosol]. Copper transport in via permease (no H+), no gene assigned.
- ATP [cytosol] + H2O [cytosol] + Fe2+ [periplasm] → ADP [cytosol] + Fe2+ [cytosol] + H+ [cytosol] + Phosphate [cytosol]. Iron (II) transport via ABC system (periplasm), encoded by obgE [WP_009532130_1] or HMPREF9623_RS09570 [WP_009533684_1].
- Fe2+ [cytosol] + H+ [periplasm] → H+ [cytosol] + Fe2+ [periplasm]. Iron (Fe+2) transport out via proton antiport (periplasm), encoded by HMPREF9623_RS09715 [WP_009533713_1].
- Fe2+ [periplasm] + H+ [periplasm] → Fe2+ [cytosol] + H+ [cytosol]. Iron (II) transport in via proton symport (periplasm), encoded by HMPREF9623_RS07335 [WP_009533262_1].

Genes: HMPREF9623_RS10390, HMPREF9623_RS09715, WP_083826749.1, HMPREF9623_RS04400, obgE, HMPREF9623_RS09570, HMPREF9623_RS07335, trkA, HMPREF9623_RS02200